EMBL GEMs Streptomyces albus DSM 41398: Pyrimidine metabolism
Organism: Streptomyces albus DSM 41398
4 reactions and 3 genes.
The model file names no subsystems; reactions are grouped by the subsystem or pathway that their identifiers have in BiGG, VMH, KEGG or MetaCyc, so a group may be only a fragment of its pathway.

reaction | equation | compartment | EC | gene rule | PMID
DCTPD2: DCTP deaminase | CTP + H+ + H2O -> Ammonium + UTP | cytosol | 3.5.4.13 | WP_040250483.1 | -
ITCY: ITP:cytidine 5'-phosphotransferase | Cytidine + ITP -> CMP + H+ + IDP | cytosol | 2.7.1.48 | WP_078844867.1 | -
TMDS3: Thymidylate synthase (FAD dependent) | DUMP + H+ + 5,10-Methylenetetrahydrofolate + NADPH -> DTMP + NADP+ + 5,6,7,8-Tetrahydrofolate | cytosol | 2.1.1.148 | WP_040247596.1 | -
URIK3: Uridine kinase (ITP:Uridine) | ITP + Uridine -> H+ + IDP + UMP | cytosol | 2.7.1.48 | WP_078844867.1 | -